One subsystem of filtered-Reactions.tbl (DriesClose/Validation-PaRMMoSaHN), a genome-scale metabolic model of an organism or community that the file does not name: 29 reactions and 6 genes.

1. Ethanol:NADP+ oxidoreductase, EC 1.1.1.2
   NADP + Ethanol <-> H+ + NADPH + Acetaldehyde  (cytosol)
   Genes: EABAIN_11850

2. Glycerol:NAD+ oxidoreductase, EC 1.1.1.1
   NAD + Glycerol <-> H+ + NADH + D-Glyceraldehyde  (cytosol)
   Genes: EABAIN_01540 or EABAIN_01890 or EABAIN_06590 or EABAIN_10490 or EABAIN_11850

3. Glycerol:NADP+ oxidoreductase, EC 1.1.1.21, 1.1.1.139
   NADP + Glycerol <-> H+ + NADPH + D-Glyceraldehyde  (cytosol)
   Genes: EABAIN_01540 or EABAIN_01890 or EABAIN_06590 or EABAIN_10490 or EABAIN_11850

4. Xylitol:NADP+ oxidoreductase, EC 1.1.1.21, 1.1.1.139
   NADP + Xylitol <-> H+ + NADPH + Xylose  (cytosol)
   Genes: EABAIN_01540 or EABAIN_01890 or EABAIN_06590 or EABAIN_10490

5. L-Arabitol:NAD+ 1-oxidoreductase, EC 1.1.1.21, 1.1.1.139
   NAD + L-Lyxitol <-> H+ + NADH + L-Arabinose  (cytosol)
   Genes: EABAIN_01540 or EABAIN_01890 or EABAIN_06590 or EABAIN_10490

6. L-Arabitol:NADP+ 1-oxidoreductase, EC 1.1.1.21, 1.1.1.139
   NADP + L-Lyxitol <-> H+ + NADPH + L-Arabinose  (cytosol)
   Genes: EABAIN_01540 or EABAIN_01890 or EABAIN_06590 or EABAIN_10490

7. D-Glucitol:NADP+ 1-oxidoreductase, EC 1.1.1.21, 1.1.1.139
   NADP + Sorbitol <-> H+ + D-Glucose + NADPH  (cytosol)
   Genes: EABAIN_01540 or EABAIN_01890 or EABAIN_06590 or EABAIN_10490

8. Propane-1,2-diol:NAD+ 1-oxidoreductase, EC 1.1.1.21, 1.1.1.139
   NADP + 1,2-Propanediol <-> H+ + NADPH + Lactaldehyde  (cytosol)
   Genes: EABAIN_01540 or EABAIN_01890 or EABAIN_06590 or EABAIN_09850 or EABAIN_10490

9. Lactaldehyde:NAD+ 1-oxidoreductase, EC 1.1.1.21, 1.1.1.139
   NAD + Lactaldehyde <-> H+ + NADH + 2-Oxopropanal  (cytosol)
   Genes: EABAIN_01540 or EABAIN_01890 or EABAIN_06590 or EABAIN_10490

10. (R)-Lactaldehyde:NAD+ oxidoreductase, EC 1.1.1.21, 1.1.1.139
   NAD + D-Lactaldehyde <-> H+ + NADH + 2-Oxopropanal  (cytosol)
   Genes: EABAIN_01540 or EABAIN_01890 or EABAIN_06590 or EABAIN_10490

11. Lactaldehyde:NAD+ 1-oxidoreductase, EC 1.1.1.21, 1.1.1.139
   NAD + L-Lactaldehyde <-> H+ + NADH + 2-Oxopropanal  (cytosol)
   Genes: EABAIN_01540 or EABAIN_01890 or EABAIN_06590 or EABAIN_10490

12. indole-3-ethanol:NADP+ oxidoreductase, EC 1.1.1.2
   NADP + Tryptophol <-> H+ + NADPH + Indoleacetaldehyde  (cytosol)
   Genes: EABAIN_11850

13. 6-Hydroxyhexanoate:NADP+ oxidoreductase, EC 1.1.1.2
   NADP + 6-Hydroxyhexanoate <-> H+ + NADPH + 6-Oxohexanoate  (cytosol)
   Genes: EABAIN_11850

14. Alditol:NAD+ 1-oxidoreductase, EC 1.1.1.21, 1.1.1.139
   NAD + Alditol <-> H+ + NADH + Aldose  (cytosol)
   Genes: EABAIN_01540 or EABAIN_01890 or EABAIN_06590 or EABAIN_10490

15. Alditol:NADP+ 1-oxidoreductase, EC 1.1.1.21, 1.1.1.139
   NADP + Alditol <-> H+ + NADPH + Aldose  (cytosol)
   Genes: EABAIN_01540 or EABAIN_01890 or EABAIN_06590 or EABAIN_10490

16. galactitol:NAD+ 1-oxidoreductase, EC 1.1.1.21, 1.1.1.139
   H+ + NADH + Galactose <-> NAD + Dulcose  (cytosol)
   Genes: EABAIN_01540 or EABAIN_01890 or EABAIN_06590 or EABAIN_10490

17. galactitol:NADP+ 1-oxidoreductase, EC 1.1.1.21, 1.1.1.139
   H+ + NADPH + Galactose <-> NADP + Dulcose  (cytosol)
   Genes: EABAIN_01540 or EABAIN_01890 or EABAIN_06590 or EABAIN_10490

18. galactitol:NAD+ 1-oxidoreductase, EC 1.1.1.21, 1.1.1.139
   H+ + NADH + beta D-Galactose <-> NAD + Dulcose  (cytosol)
   Genes: EABAIN_01540 or EABAIN_01890 or EABAIN_06590 or EABAIN_10490

19. galactitol:NAD+ 1-oxidoreductase, EC 1.1.1.21, 1.1.1.139
   H+ + NADH + alpha-D-Galactose <-> NAD + Dulcose  (cytosol)
   Genes: EABAIN_01540 or EABAIN_01890 or EABAIN_06590 or EABAIN_10490

20. galactitol:NADP+ 1-oxidoreductase, EC 1.1.1.21, 1.1.1.139
   H+ + NADPH + beta D-Galactose <-> NADP + Dulcose  (cytosol)
   Genes: EABAIN_01540 or EABAIN_01890 or EABAIN_06590 or EABAIN_10490

21. galactitol:NADP+ 1-oxidoreductase, EC 1.1.1.21, 1.1.1.139
   H+ + NADPH + alpha-D-Galactose <-> NADP + Dulcose  (cytosol)
   Genes: EABAIN_01540 or EABAIN_01890 or EABAIN_06590 or EABAIN_10490

22. xylitol:NADP+ oxidoreductase, EC 1.1.1.21, 1.1.1.139
   NADP + Xylitol <-> H+ + NADPH + alpha-D-Xylose  (cytosol)
   Genes: EABAIN_01540 or EABAIN_01890 or EABAIN_06590 or EABAIN_10490

23. xylitol:NADP+ oxidoreductase, EC 1.1.1.21, 1.1.1.139
   NADP + Xylitol <-> H+ + NADPH + beta-D-Xylose  (cytosol)
   Genes: EABAIN_01540 or EABAIN_01890 or EABAIN_06590 or EABAIN_10490

24. L-Arabitol:NAD+ 1-oxidoreductase, EC 1.1.1.21, 1.1.1.139
   NAD + L-Lyxitol <-> H+ + NADH + beta-L-Arabinose  (cytosol)
   Genes: EABAIN_01540 or EABAIN_01890 or EABAIN_06590 or EABAIN_10490

25. L-Arabitol:NADP+ 1-oxidoreductase, EC 1.1.1.21, 1.1.1.139
   NADP + L-Lyxitol <-> H+ + NADPH + beta-L-Arabinose  (cytosol)
   Genes: EABAIN_01540 or EABAIN_01890 or EABAIN_06590 or EABAIN_10490

26. L-Arabitol:NAD+ 1-oxidoreductase, EC 1.1.1.21, 1.1.1.139
   NAD + L-Lyxitol <-> H+ + NADH + alpha-L-Arabinose  (cytosol)
   Genes: EABAIN_01540 or EABAIN_01890 or EABAIN_06590 or EABAIN_10490

27. L-Arabitol:NADP+ 1-oxidoreductase, EC 1.1.1.21, 1.1.1.139
   NADP + L-Lyxitol <-> H+ + NADPH + alpha-L-Arabinose  (cytosol)
   Genes: EABAIN_01540 or EABAIN_01890 or EABAIN_06590 or EABAIN_10490

28. Propane-1,2-diol:NAD+ 1-oxidoreductase, EC 1.1.1.21, 1.1.1.139
   NADP + (2S)-propane-1,2-diol <-> H+ + NADPH + L-Lactaldehyde  (cytosol)
   Genes: EABAIN_01540 or EABAIN_01890 or EABAIN_06590 or EABAIN_09850 or EABAIN_10490

29. Propane-1,2-diol:NAD+ 1-oxidoreductase, EC 1.1.1.21, 1.1.1.139
   NADP + (R)-1,2-Propanediol <-> H+ + NADPH + D-Lactaldehyde  (cytosol)
   Genes: EABAIN_01540 or EABAIN_01890 or EABAIN_06590 or EABAIN_10490

Subsystem: detoxification of reactive carbonyls in chloroplasts